One subsystem of F2R14 (sirno/niche_expansion_data), a genome-scale metabolic model of an organism or community that the file does not name: 116 reactions and 65 genes.
The model file names no subsystems; reactions are grouped by the subsystem or pathway that their identifiers have in BiGG, VMH, KEGG or MetaCyc, so a group may be only a fragment of its pathway.

1. 2',3'-cyclic-nucleotide phosphodiesterase (UMP) (periplasm), EC 3.1.4.16
   2',3'-Cyclic UMP + H2O -> 3'-UMP + H+  (periplasm)
   Genes: SEED_fig_6666666_304703_peg_3665

2. 3'-nucleotidase (UMP) (periplasm), EC 3.1.3.6
   3'-UMP + H2O -> Phosphate + Uridine  (periplasm)
   Genes: SEED_fig_6666666_304703_peg_3665

3. 2',3'-cyclic-nucleotide phosphodiesterase (CMP) (periplasm), EC 3.1.4.16
   2',3'-Cyclic CMP + H2O -> 3'-cmp + H+  (periplasm)
   Genes: SEED_fig_6666666_304703_peg_3665

4. 3'-nucleotidase (CMP) (periplasm), EC 3.1.3.6
   3'-cmp + H2O -> Cytidine + Phosphate  (periplasm)
   Genes: SEED_fig_6666666_304703_peg_3665

5. 2',3'-cyclic-nucleotide phosphodiesterase (AMP) (periplasm), EC 3.1.4.16
   2',3'-Cyclic AMP + H2O -> 3'-AMP + H+  (periplasm)
   Genes: SEED_fig_6666666_304703_peg_3665

6. 3'-nucleotidase (AMP) (periplasm), EC 3.1.3.6
   3'-AMP + H2O -> Adenosine + Phosphate  (periplasm)
   Genes: SEED_fig_6666666_304703_peg_3665

7. 2',3'-cyclic-nucleotide phosphodiesterase (GMP) (periplasm), EC 3.1.4.16
   2',3'-Cyclic GMP + H2O -> 3'-GMP + H+  (periplasm)
   Genes: SEED_fig_6666666_304703_peg_3665

8. 3'-nucleotidase (GMP) (periplasm), EC 3.1.3.6
   3'-GMP + H2O -> Guanosine + Phosphate  (periplasm)
   Genes: SEED_fig_6666666_304703_peg_3665

9. Adenylate kinase, EC 2.7.4.3
   AMP + ATP <-> 2 ADP  (cytosol)
   Genes: SEED_fig_6666666_304703_peg_3124

10. Adentylate kinase (GTP), EC 2.7.4.4
   AMP + GTP <-> ADP + GDP  (cytosol)
   Genes: SEED_fig_6666666_304703_peg_3124

11. Adenylate cyclase, EC 4.6.1.1
   ATP -> CAMP + Diphosphate  (cytosol)
   Genes: SEED_fig_6666666_304703_peg_3441

12. 3',5'-cyclic-nucleotide phosphodiesterase, EC 3.1.4.53
   CAMP + H2O -> AMP + H+  (cytosol)
   Genes: SEED_fig_6666666_304703_peg_1294 or SEED_fig_6666666_304703_peg_3147

13. AMP nucleosidase, EC 3.2.2.4
   AMP + H2O -> Adenine + Alpha-D-Ribose 5-phosphate  (cytosol)
   Genes: SEED_fig_6666666_304703_peg_119

14. Adenine deaminase, EC 3.5.4.2
   Adenine + H+ + H2O -> Hypoxanthine + Ammonium  (cytosol)
   Genes: SEED_fig_6666666_304703_peg_2372

15. Hypoxanthine dehydrogenase, EC 1.17.1.4
   H2O + Hypoxanthine + NAD+ -> H+ + NADH + Xanthine  (cytosol)
   Genes: SEED_fig_6666666_304703_peg_2102 or SEED_fig_6666666_304703_peg_539 or SEED_fig_6666666_304703_peg_540 or SEED_fig_6666666_304703_peg_747 or (SEED_fig_6666666_304703_peg_2124 and SEED_fig_6666666_304703_peg_756) or (SEED_fig_6666666_304703_peg_3559 and SEED_fig_6666666_304703_peg_3560)

16. Purine-nucleoside phosphorylase (Xanthosine), EC 2.4.2.1
   Phosphate + Xanthosine <-> Alpha-D-Ribose 1-phosphate + Xanthine  (cytosol)
   Genes: SEED_fig_6666666_304703_peg_1842

17. Purine-nucleoside phosphorylase (Adenosine), EC 2.4.2.1
   Adenosine + Phosphate <-> Adenine + Alpha-D-Ribose 1-phosphate  (cytosol)
   Genes: SEED_fig_6666666_304703_peg_1842

18. Adenine phosphoribosyltransferase, EC 2.4.2.8
   Adenine + 5-Phospho-alpha-D-ribose 1-diphosphate -> AMP + Diphosphate  (cytosol)
   Genes: SEED_fig_6666666_304703_peg_2522 or SEED_fig_6666666_304703_peg_2526 or SEED_fig_6666666_304703_peg_398

19. Purine-nucleoside phosphorylase (Deoxyadenosine), EC 2.4.2.1
   Deoxyadenosine + Phosphate <-> 2-Deoxy-D-ribose 1-phosphate + Adenine  (cytosol)
   Genes: SEED_fig_6666666_304703_peg_1842

20. Deoxyuridine phosphorylase, EC 2.4.2.4
   Deoxyuridine + Phosphate <-> 2-Deoxy-D-ribose 1-phosphate + Uracil  (cytosol)
   Genes: SEED_fig_6666666_304703_peg_1842 or SEED_fig_6666666_304703_peg_2916 or SEED_fig_6666666_304703_peg_3877

21. Purine-nucleoside phosphorylase (Deoxyguanosine), EC 2.4.2.4
   Deoxyguanosine + Phosphate <-> 2-Deoxy-D-ribose 1-phosphate + Guanine  (cytosol)
   Genes: SEED_fig_6666666_304703_peg_1842

22. Purine-nucleoside phosphorylase (Deoxyinosine), EC 2.4.2.4
   Deoxyinosine + Phosphate <-> 2-Deoxy-D-ribose 1-phosphate + Hypoxanthine  (cytosol)
   Genes: SEED_fig_6666666_304703_peg_1842

23. Thymidine phosphorylase, EC 2.4.2.4
   Phosphate + Thymidine <-> 2-Deoxy-D-ribose 1-phosphate + Thymine  (cytosol)
   Genes: SEED_fig_6666666_304703_peg_2916 or SEED_fig_6666666_304703_peg_3877

24. Hypoxanthine phosphoribosyltransferase (Hypoxanthine), EC 2.4.2.8
   Hypoxanthine + 5-Phospho-alpha-D-ribose 1-diphosphate -> IMP + Diphosphate  (cytosol)
   Genes: SEED_fig_6666666_304703_peg_1330 or SEED_fig_6666666_304703_peg_829

25. Purine-nucleoside phosphorylase (Inosine), EC 2.4.2.15
   Inosine + Phosphate <-> Hypoxanthine + Alpha-D-Ribose 1-phosphate  (cytosol)
   Genes: SEED_fig_6666666_304703_peg_1842

26. Purine-nucleoside phosphorylase (Guanosine), EC 2.4.2.15
   Guanosine + Phosphate <-> Guanine + Alpha-D-Ribose 1-phosphate  (cytosol)
   Genes: SEED_fig_6666666_304703_peg_1842

27. Guanine deaminase, EC 3.5.4.3
   Guanine + H+ + H2O -> Ammonium + Xanthine  (cytosol)
   Genes: SEED_fig_6666666_304703_peg_3339 or SEED_fig_6666666_304703_peg_611

28. Xanthine dehydrogenase, EC 1.17.1.4
   H2O + NAD+ + Xanthine -> H+ + NADH + Urate  (cytosol)
   Genes: SEED_fig_6666666_304703_peg_2102 or SEED_fig_6666666_304703_peg_539 or SEED_fig_6666666_304703_peg_540 or SEED_fig_6666666_304703_peg_742 or SEED_fig_6666666_304703_peg_747 or (SEED_fig_6666666_304703_peg_2124 and SEED_fig_6666666_304703_peg_756) or (SEED_fig_6666666_304703_peg_3559 and SEED_fig_6666666_304703_peg_3560)

29. Xanthine phosphoribosyltransferase, EC 2.4.2.8
   5-Phospho-alpha-D-ribose 1-diphosphate + Xanthine -> Diphosphate + Xanthosine 5'-phosphate  (cytosol)
   Genes: SEED_fig_6666666_304703_peg_829

30. 5'-nucleotidase (XMP), EC 3.1.3.5
   H2O + Xanthosine 5'-phosphate -> Phosphate + Xanthosine  (cytosol)
   Genes: SEED_fig_6666666_304703_peg_3665

31. Xanthosine hydrolase, EC 3.2.2.1
   H2O + Xanthosine -> D-Ribose + Xanthine  (cytosol)
   Genes: SEED_fig_6666666_304703_peg_1666

32. Guanine phosphoribosyltransferase, EC 2.4.2.8
   Guanine + 5-Phospho-alpha-D-ribose 1-diphosphate -> GMP + Diphosphate  (cytosol)
   Genes: SEED_fig_6666666_304703_peg_1330 or SEED_fig_6666666_304703_peg_398 or SEED_fig_6666666_304703_peg_829

33. Guanylate kinase (GMP:ATP), EC 2.7.4.8
   ATP + GMP <-> ADP + GDP  (cytosol)
   Genes: SEED_fig_6666666_304703_peg_1153

34. 5'-nucleotidase (GMP), EC 3.1.3.5
   GMP + H2O -> Guanosine + Phosphate  (cytosol)
   Genes: SEED_fig_6666666_304703_peg_3665

35. Dihydrouracil dehydrogenase (NAD), EC 1.3.1.1
   5,6-dihydrouracil + NAD+ <-> H+ + NADH + Uracil  (cytosol)
   Genes: SEED_fig_6666666_304703_peg_873

36. Uracil phosphoribosyltransferase, EC 2.4.2.9
   5-Phospho-alpha-D-ribose 1-diphosphate + Uracil -> Diphosphate + UMP  (cytosol)
   Genes: SEED_fig_6666666_304703_peg_3880

37. 5'-nucleotidase (UMP), EC 3.1.3.5
   H2O + UMP -> Phosphate + Uridine  (cytosol)
   Genes: SEED_fig_6666666_304703_peg_2803 or SEED_fig_6666666_304703_peg_3665

38. Uridine kinase  ATPUridine, EC 2.7.1.48
   ATP + Uridine -> ADP + H+ + UMP  (cytosol)
   Genes: SEED_fig_6666666_304703_peg_1815

39. UMP kinase, EC 2.7.4.4
   ATP + UMP <-> ADP + UDP  (cytosol)
   Genes: SEED_fig_6666666_304703_peg_1195 or SEED_fig_6666666_304703_peg_324

40. Uridine kinase (GTP:Uridine), EC 2.7.1.48
   GTP + Uridine -> GDP + H+ + UMP  (cytosol)
   Genes: SEED_fig_6666666_304703_peg_1815

41. ATP amine hydrolysis (spontaneous), EC 3.5.4.18
   ATP + H+ + H2O -> ITP + Ammonium  (cytosol)
   Genes: none (spontaneous)

42. Adentylate kinase (ITP)
   AMP + ITP <-> ADP + IDP  (cytosol)
   Genes: SEED_fig_6666666_304703_peg_3124

43. Nucleoside-triphosphatase (ITP), EC 3.6.1.5
   H2O + ITP -> H+ + IDP + Phosphate  (cytosol)
   Genes: SEED_fig_6666666_304703_peg_1747

44. Nucleoside triphosphate pyrophosphorylase (itp), EC 3.6.1.8
   H2O + ITP -> H+ + IMP + Diphosphate  (cytosol)
   Genes: SEED_fig_6666666_304703_peg_193

45. Cytosine deaminase, EC 3.5.4.1
   Cytosine + H+ + H2O -> Ammonium + Uracil  (cytosol)
   Genes: SEED_fig_6666666_304703_peg_3361 or SEED_fig_6666666_304703_peg_949

46. Cytidylate kinase (CMP), EC 2.7.4.25
   ATP + CMP <-> ADP + CDP  (cytosol)
   Genes: SEED_fig_6666666_304703_peg_324

47. Nucleoside-diphosphate kinase (ATP:CDP), EC 2.7.4.6
   ATP + CDP <-> ADP + CTP  (cytosol)
   Genes: SEED_fig_6666666_304703_peg_2425 or SEED_fig_6666666_304703_peg_3124

48. Nucleoside-triphosphatase (CTP), EC 3.6.1.5
   CTP + H2O -> CDP + H+ + Phosphate  (cytosol)
   Genes: SEED_fig_6666666_304703_peg_1747

49. Ribonucleoside-diphosphate reductase (CDP), EC 1.17.4.1
   CDP + Reduced thioredoxin -> DCDP + H2O + Oxidized thioredoxin  (cytosol)
   Genes: SEED_fig_6666666_304703_peg_1092 or SEED_fig_6666666_304703_peg_215 or SEED_fig_6666666_304703_peg_3569 or SEED_fig_6666666_304703_peg_55 or SEED_fig_6666666_304703_peg_822

50. Cytidylate kinase (dCMP), EC 2.7.4.25
   ATP + DCMP <-> ADP + DCDP  (cytosol)
   Genes: SEED_fig_6666666_304703_peg_324

51. Nucleoside-diphosphate kinase (ATP:dCDP), EC 2.7.4.6
   ATP + DCDP <-> ADP + DCTP  (cytosol)
   Genes: SEED_fig_6666666_304703_peg_2425 or SEED_fig_6666666_304703_peg_3124

52. DCTP deaminase, EC 3.5.4.13
   DCTP + H+ + H2O -> DUTP + Ammonium  (cytosol)
   Genes: SEED_fig_6666666_304703_peg_2394

53. DUTP diphosphatase, EC 3.6.1.23
   DUTP + H2O -> DUMP + H+ + Diphosphate  (cytosol)
   Genes: SEED_fig_6666666_304703_peg_1875

54. 5'-nucleotidase (dUMP), EC 3.1.3.89
   DUMP + H2O -> Deoxyuridine + Phosphate  (cytosol)
   Genes: SEED_fig_6666666_304703_peg_3665

55. Deoxyuridine kinase (ATP:Deoxyuridine), EC 2.7.1.21
   ATP + Deoxyuridine -> ADP + DUMP + H+  (cytosol)
   Genes: SEED_fig_6666666_304703_peg_3811

56. Thymidylate synthase, EC 2.1.1.45
   DUMP + 5,10-Methylenetetrahydrofolate -> 7,8-Dihydrofolate + DTMP  (cytosol)
   Genes: SEED_fig_6666666_304703_peg_1426

57. DTMP kinase, EC 2.7.4.9
   ATP + DTMP <-> ADP + DTDP  (cytosol)
   Genes: SEED_fig_6666666_304703_peg_2674

58. Nucleoside-diphosphate kinase (ATP:dTDP), EC 2.7.4.6
   ATP + DTDP <-> ADP + DTTP  (cytosol)
   Genes: SEED_fig_6666666_304703_peg_2425 or SEED_fig_6666666_304703_peg_3124

59. Nucleoside triphosphate pyrophosphorylase (dttp), EC 3.6.1.19
   DTTP + H2O -> DTMP + H+ + Diphosphate  (cytosol)
   Genes: SEED_fig_6666666_304703_peg_2219

60. 5'-nucleotidase (dTMP), EC 3.1.3.89
   DTMP + H2O -> Phosphate + Thymidine  (cytosol)
   Genes: SEED_fig_6666666_304703_peg_3665

61. Thymidine kinase (ATP:thymidine), EC 2.7.1.21
   ATP + Thymidine -> ADP + DTMP + H+  (cytosol)
   Genes: SEED_fig_6666666_304703_peg_3811

62. Uridylate kinase (dUMP), EC 2.7.4.9
   ATP + DUMP <-> ADP + DUDP  (cytosol)
   Genes: SEED_fig_6666666_304703_peg_1195 or SEED_fig_6666666_304703_peg_324

63. Nucleoside-diphosphate kinase (ATP:dUDP), EC 2.7.4.6
   ATP + DUDP <-> ADP + DUTP  (cytosol)
   Genes: SEED_fig_6666666_304703_peg_2425 or SEED_fig_6666666_304703_peg_3124

64. Nucleoside triphosphate pyrophosphorylase (dctp), EC 3.6.1.65
   DCTP + H2O -> DCMP + H+ + Diphosphate  (cytosol)
   Genes: SEED_fig_6666666_304703_peg_159 or SEED_fig_6666666_304703_peg_2219 or SEED_fig_6666666_304703_peg_2701

65. 5'-nucleotidase (dCMP), EC 3.1.3.89
   DCMP + H2O -> Deoxycytidine + Phosphate  (cytosol)
   Genes: SEED_fig_6666666_304703_peg_3665

66. Deoxycytidine deaminase, EC 3.5.4.5
   Deoxycytidine + H+ + H2O -> Deoxyuridine + Ammonium  (cytosol)
   Genes: SEED_fig_6666666_304703_peg_3876

67. Ribonucleoside-diphosphate reductase (CDP) (glutaredoxin)
   CDP + Glutaredoxin (reduced) -> DCDP + Glutaredoxin (oxidized) + H2O  (cytosol)
   Genes: SEED_fig_6666666_304703_peg_169

68. Nucleoside triphosphate pyrophosphorylase (ctp), EC 3.6.1.8
   CTP + H2O -> CMP + H+ + Diphosphate  (cytosol)
   Genes: SEED_fig_6666666_304703_peg_159 or SEED_fig_6666666_304703_peg_2219 or SEED_fig_6666666_304703_peg_2701

69. Ribonucleoside-triphosphate reductase (CTP) (flavodoxin)
   CTP + Flavodoxin (reduced) - obsolete -> DCTP + H2O + Flavodoxin (oxidized) - obsolete  (cytosol)
   Genes: SEED_fig_6666666_304703_peg_841

70. Ribonucleoside-triphosphate reductase (CTP) (flavodoxin)
   CTP + 2 Flavodoxin reduced + 2 H+ -> DCTP + 2 Flavodoxin semi oxidized + H2O  (cytosol)
   Genes: SEED_fig_6666666_304703_peg_841

71. Diguanylate cyclase
   2 GTP -> 2 Diphosphate + Cyclic diguanosine monophosphate  (cytosol)
   Genes: SEED_fig_6666666_304703_peg_1320 or SEED_fig_6666666_304703_peg_1769 or SEED_fig_6666666_304703_peg_181 or SEED_fig_6666666_304703_peg_2393 or SEED_fig_6666666_304703_peg_3147 or SEED_fig_6666666_304703_peg_3283 or SEED_fig_6666666_304703_peg_3287

72. GTP amine hydrolysis (spontaneous)
   GTP + H+ + H2O -> Ammonium + XTP  (cytosol)
   Genes: none (spontaneous)

73. Nucleoside triphosphate pyrophosphorylase (xtp), EC 3.6.1.66
   H2O + XTP -> H+ + Diphosphate + Xanthosine 5'-phosphate  (cytosol)
   Genes: SEED_fig_6666666_304703_peg_193

74. Guanylate cyclase, EC 4.6.1.2
   GTP -> 3',5'-Cyclic GMP + Diphosphate  (cytosol)
   Genes: SEED_fig_6666666_304703_peg_3441

75. 3',5'-cyclic-nucleotide phosphodiesterase, EC 3.1.4.35
   3',5'-Cyclic GMP + H2O -> GMP + H+  (cytosol)
   Genes: SEED_fig_6666666_304703_peg_1294 or SEED_fig_6666666_304703_peg_3147

76. Linear diguanylate phosphodiesterase
   H2O + 5-Phosphoguanylyl(3->5)guanosine -> 2 GMP + H+  (cytosol)

77. Nucleoside-diphosphate kinase (ATP:GDP), EC 2.7.4.6
   ATP + GDP <-> ADP + GTP  (cytosol)
   Genes: SEED_fig_6666666_304703_peg_2425 or SEED_fig_6666666_304703_peg_3124

78. Nucleoside-diphosphate kinase (ATP:UDP), EC 2.7.4.6
   ATP + UDP <-> ADP + UTP  (cytosol)
   Genes: SEED_fig_6666666_304703_peg_2425 or SEED_fig_6666666_304703_peg_3124

79. Nucleoside triphosphate pyrophosphorylase (utp), EC 3.6.1.8
   H2O + UTP -> H+ + Diphosphate + UMP  (cytosol)
   Genes: SEED_fig_6666666_304703_peg_2219

80. Ribonucleoside-triphosphate reductase (UTP) (flavodoxin)
   UTP + Flavodoxin (reduced) - obsolete -> DUTP + H2O + Flavodoxin (oxidized) - obsolete  (cytosol)
   Genes: SEED_fig_6666666_304703_peg_841

81. Ribonucleoside-triphosphate reductase (UTP) (flavodoxin)
   2 Flavodoxin reduced + 2 H+ + UTP -> DUTP + 2 Flavodoxin semi oxidized + H2O  (cytosol)
   Genes: SEED_fig_6666666_304703_peg_841

82. Nicotinate-nucleotide adenylyltransferase, EC 2.7.7.18
   ATP + H+ + Nicotinate D-ribonucleotide <-> Deamino-NAD+ + Diphosphate  (cytosol)
   Genes: SEED_fig_6666666_304703_peg_1081

83. 5'-nucleotidase (CMP), EC 3.1.3.91
   CMP + H2O -> Cytidine + Phosphate  (cytosol)
   Genes: SEED_fig_6666666_304703_peg_2803 or SEED_fig_6666666_304703_peg_3665

84. Cytidine deaminase, EC 3.5.4.5
   Cytidine + H+ + H2O -> Ammonium + Uridine  (cytosol)
   Genes: SEED_fig_6666666_304703_peg_3876

85. ATP:cytidine 5'-phosphotransferase, EC 2.7.1.48
   ATP + Cytidine -> ADP + CMP + H+  (cytosol)
   Genes: SEED_fig_6666666_304703_peg_1815

86. Cytidine kinase (GTP), EC 2.7.1.48
   Cytidine + GTP -> CMP + GDP + H+  (cytosol)
   Genes: SEED_fig_6666666_304703_peg_1815

87. 5'-nucleotidase (AMP), EC 3.1.3.5
   AMP + H2O -> Adenosine + Phosphate  (cytosol)
   Genes: SEED_fig_6666666_304703_peg_3665

88. Adenosine deaminase, EC 3.5.4.4
   Adenosine + H+ + H2O -> Inosine + Ammonium  (cytosol)
   Genes: SEED_fig_6666666_304703_peg_3879

89. Inosine hydrolase, EC 3.2.2.8
   H2O + Inosine -> Hypoxanthine + D-Ribose  (cytosol)
   Genes: SEED_fig_6666666_304703_peg_1666

90. Adenosine kinase, EC 2.7.1.74
   Adenosine + ATP -> ADP + AMP + H+  (cytosol)
   Genes: SEED_fig_6666666_304703_peg_3124

91. Nucleoside-triphosphatase (GTP), EC 3.6.5.6
   GTP + H2O -> GDP + H+ + Phosphate  (cytosol)
   Genes: SEED_fig_6666666_304703_peg_1747

92. Nucleoside triphosphate pyrophosphorylase (gtp), EC 3.6.1.8
   GTP + H2O -> GMP + H+ + Diphosphate  (cytosol)
   Genes: SEED_fig_6666666_304703_peg_159 or SEED_fig_6666666_304703_peg_2219

93. Nucleoside triphosphate pyrophosphorylase (atp), EC 3.6.1.8
   ATP + H2O -> AMP + H+ + Diphosphate  (cytosol)
   Genes: SEED_fig_6666666_304703_peg_2219

94. Ribonucleoside-diphosphate reductase (ADP), EC 1.17.4.1
   ADP + Reduced thioredoxin -> DADP + H2O + Oxidized thioredoxin  (cytosol)
   Genes: SEED_fig_6666666_304703_peg_1092 or SEED_fig_6666666_304703_peg_215 or SEED_fig_6666666_304703_peg_3569 or SEED_fig_6666666_304703_peg_55 or SEED_fig_6666666_304703_peg_822

95. Deoxyadenylate kinase, EC 2.7.4.3
   ATP + DAMP <-> ADP + DADP  (cytosol)
   Genes: SEED_fig_6666666_304703_peg_177 or SEED_fig_6666666_304703_peg_3124

96. Nucleoside-diphosphate kinase (ATP:dADP), EC 2.7.4.6
   ATP + DADP <-> ADP + DATP  (cytosol)
   Genes: SEED_fig_6666666_304703_peg_2425 or SEED_fig_6666666_304703_peg_3124

97. DATP amine hydrolysis (spontaneous)
   DATP + H+ + H2O -> DITP + Ammonium  (cytosol)
   Genes: none (spontaneous)

98. Nucleoside triphosphate pyrophosphorylase (ditp), EC 3.6.1.66
   DITP + H2O -> DIMP + H+ + Diphosphate  (cytosol)
   Genes: SEED_fig_6666666_304703_peg_193

99. 5'-nucleotidase (dIMP)
   DIMP + H2O -> Deoxyinosine + Phosphate  (cytosol)

100. Nucleoside triphosphate pyrophosphorylase (datp), EC 3.6.1.19
   DATP + H2O -> DAMP + H+ + Diphosphate  (cytosol)
   Genes: SEED_fig_6666666_304703_peg_2219

101. 5'-nucleotidase (dAMP), EC 3.1.3.89
   DAMP + H2O -> Deoxyadenosine + Phosphate  (cytosol)
   Genes: SEED_fig_6666666_304703_peg_3665

102. Deoxyadenosine deaminase, EC 3.5.4.4
   Deoxyadenosine + H+ + H2O -> Deoxyinosine + Ammonium  (cytosol)
   Genes: SEED_fig_6666666_304703_peg_3879

103. Ribonucleoside-diphosphate reductase (ADP) (glutaredoxin)
   ADP + Glutaredoxin (reduced) -> DADP + Glutaredoxin (oxidized) + H2O  (cytosol)
   Genes: SEED_fig_6666666_304703_peg_169

104. Ribonucleoside-diphosphate reductase (GDP), EC 1.17.4.1
   GDP + Reduced thioredoxin -> DGDP + H2O + Oxidized thioredoxin  (cytosol)
   Genes: SEED_fig_6666666_304703_peg_1092 or SEED_fig_6666666_304703_peg_215 or SEED_fig_6666666_304703_peg_3569 or SEED_fig_6666666_304703_peg_55 or SEED_fig_6666666_304703_peg_822

105. Deoxyguanylate kinase (dGMP:ATP), EC 2.7.4.8
   ATP + DGMP <-> ADP + DGDP  (cytosol)
   Genes: SEED_fig_6666666_304703_peg_1153

106. Nucleoside-diphosphate kinase (ATP:dGDP), EC 2.7.4.6
   ATP + DGDP <-> ADP + DGTP  (cytosol)
   Genes: SEED_fig_6666666_304703_peg_2425 or SEED_fig_6666666_304703_peg_3124

107. Nucleoside triphosphate pyrophosphorylase (dgtp), EC 3.6.1.19
   DGTP + H2O -> DGMP + H+ + Diphosphate  (cytosol)
   Genes: SEED_fig_6666666_304703_peg_159 or SEED_fig_6666666_304703_peg_2219

108. 5'-nucleotidase (dGMP), EC 3.1.3.89
   DGMP + H2O -> Deoxyguanosine + Phosphate  (cytosol)
   Genes: SEED_fig_6666666_304703_peg_3665

109. Nucleoside triphosphate tripolyhydrolase, EC 3.1.5.1
   DGTP + H2O -> Deoxyguanosine + Inorganic triphosphate  (cytosol)
   Genes: SEED_fig_6666666_304703_peg_2385

110. Ribonucleoside-diphosphate reductase (GDP) (glutaredoxin)
   GDP + Glutaredoxin (reduced) -> DGDP + Glutaredoxin (oxidized) + H2O  (cytosol)
   Genes: SEED_fig_6666666_304703_peg_169

111. Ribonucleoside-diphosphate reductase (UDP), EC 1.17.4.1
   Reduced thioredoxin + UDP -> DUDP + H2O + Oxidized thioredoxin  (cytosol)
   Genes: SEED_fig_6666666_304703_peg_1092 or SEED_fig_6666666_304703_peg_215 or SEED_fig_6666666_304703_peg_3569 or SEED_fig_6666666_304703_peg_55 or SEED_fig_6666666_304703_peg_822

112. Ribonucleoside-diphosphate reductase (UDP) (glutaredoxin)
   Glutaredoxin (reduced) + UDP -> DUDP + Glutaredoxin (oxidized) + H2O  (cytosol)
   Genes: SEED_fig_6666666_304703_peg_169

113. Ribonucleoside-triphosphate reductase (ATP) (flavodoxin)
   ATP + Flavodoxin (reduced) - obsolete -> DATP + H2O + Flavodoxin (oxidized) - obsolete  (cytosol)
   Genes: SEED_fig_6666666_304703_peg_841

114. Ribonucleoside-triphosphate reductase (ATP) (flavodoxin)
   ATP + 2 Flavodoxin reduced + 2 H+ -> DATP + 2 Flavodoxin semi oxidized + H2O  (cytosol)
   Genes: SEED_fig_6666666_304703_peg_841

115. Ribonucleoside-triphosphate reductase (GTP) (flavodoxin)
   GTP + Flavodoxin (reduced) - obsolete -> DGTP + H2O + Flavodoxin (oxidized) - obsolete  (cytosol)
   Genes: SEED_fig_6666666_304703_peg_841

116. Ribonucleoside-triphosphate reductase (GTP) (flavodoxin)
   2 Flavodoxin reduced + GTP + 2 H+ -> DGTP + 2 Flavodoxin semi oxidized + H2O  (cytosol)
   Genes: SEED_fig_6666666_304703_peg_841

Genes: SEED_fig_6666666_304703_peg_3665, SEED_fig_6666666_304703_peg_3879, SEED_fig_6666666_304703_peg_2372, SEED_fig_6666666_304703_peg_3124, SEED_fig_6666666_304703_peg_3441, SEED_fig_6666666_304703_peg_2522, SEED_fig_6666666_304703_peg_2526, SEED_fig_6666666_304703_peg_398, SEED_fig_6666666_304703_peg_119, SEED_fig_6666666_304703_peg_3361, SEED_fig_6666666_304703_peg_949, SEED_fig_6666666_304703_peg_3876, SEED_fig_6666666_304703_peg_1815, SEED_fig_6666666_304703_peg_324, SEED_fig_6666666_304703_peg_177, SEED_fig_6666666_304703_peg_2394, SEED_fig_6666666_304703_peg_1153, SEED_fig_6666666_304703_peg_1320, SEED_fig_6666666_304703_peg_1769, SEED_fig_6666666_304703_peg_181, SEED_fig_6666666_304703_peg_2393, SEED_fig_6666666_304703_peg_3147, SEED_fig_6666666_304703_peg_3283, SEED_fig_6666666_304703_peg_3287, SEED_fig_6666666_304703_peg_2674, SEED_fig_6666666_304703_peg_873, SEED_fig_6666666_304703_peg_3811, SEED_fig_6666666_304703_peg_1842, SEED_fig_6666666_304703_peg_2916, SEED_fig_6666666_304703_peg_3877, SEED_fig_6666666_304703_peg_1875, SEED_fig_6666666_304703_peg_3339, SEED_fig_6666666_304703_peg_611, SEED_fig_6666666_304703_peg_1330, SEED_fig_6666666_304703_peg_829, SEED_fig_6666666_304703_peg_2102, SEED_fig_6666666_304703_peg_539, SEED_fig_6666666_304703_peg_540, SEED_fig_6666666_304703_peg_747, SEED_fig_6666666_304703_peg_2124, SEED_fig_6666666_304703_peg_756, SEED_fig_6666666_304703_peg_3559, SEED_fig_6666666_304703_peg_3560, SEED_fig_6666666_304703_peg_1666, SEED_fig_6666666_304703_peg_2425, SEED_fig_6666666_304703_peg_1081, SEED_fig_6666666_304703_peg_2803, SEED_fig_6666666_304703_peg_1747, SEED_fig_6666666_304703_peg_159, SEED_fig_6666666_304703_peg_2219, SEED_fig_6666666_304703_peg_193, SEED_fig_6666666_304703_peg_2701, SEED_fig_6666666_304703_peg_2385, SEED_fig_6666666_304703_peg_1294, SEED_fig_6666666_304703_peg_1092, SEED_fig_6666666_304703_peg_215, SEED_fig_6666666_304703_peg_3569, SEED_fig_6666666_304703_peg_55, SEED_fig_6666666_304703_peg_822, SEED_fig_6666666_304703_peg_169, SEED_fig_6666666_304703_peg_841, SEED_fig_6666666_304703_peg_1426, SEED_fig_6666666_304703_peg_1195, SEED_fig_6666666_304703_peg_3880, SEED_fig_6666666_304703_peg_742

Subsystem: Nucleotide Salvage Pathway